AGORA2 Enterococcus faecium 7330519 3: Pentose and glucuronate interconversions
Organism: Enterococcus faecium 7330519 3
9 reactions and 8 genes.

1. L-arabinitol:NADP oxidoreductase (ABTOXy), EC 1.1.1.21
   L-arabinitol + Nicotinamide adenine dinucleotide phosphate <-> L-arabinose + proton + Nicotinamide adenine dinucleotide phosphate - reduced  (cytosol)
   Genes: SE9_RS09620

2. L-arabinose isomerase (ARAI), EC 5.3.1.4
   L-arabinose <-> L-Ribulose  (cytosol)
   Genes: SE9_RS13300

3. glucuronate isomerase (D-glucuronate) (GUI1), EC 5.3.1.12
   D-glucuronate <-> D-Fructuronate  (cytosol)
   Genes: SE9_RS06370

4. Mannonate oxidoreductase (MANAO), EC 1.1.1.57
   D-Mannonate + Nicotinamide adenine dinucleotide <-> D-Fructuronate + proton + Nicotinamide adenine dinucleotide - reduced  (cytosol)
   Genes: SE9_RS07865

5. glucuronate isomerase (D-galacturonate) (GUI2), EC 5.3.1.12
   D-Galacturonate <-> D-Tagaturonate  (cytosol)
   Genes: SE9_RS06370

6. tagaturonate reductase (TAGURr), EC 1.1.1.58
   D-Altronate + Nicotinamide adenine dinucleotide <-> proton + Nicotinamide adenine dinucleotide - reduced + D-Tagaturonate  (cytosol)
   Genes: SE9_RS06380

7. D-mannonate hydrolyase (MNNH), EC 4.2.1.8
   D-Mannonate -> 2-Dehydro-3-deoxy-D-gluconate + Water  (cytosol)
   Genes: SE9_RS07870

8. L-ribulose-5-phosphate 3-epimerase (RB5PE), EC 5.1.3.22, 5.-.-.-
   L-Ribulose 5-phosphate <-> L-Xylulose 5-phosphate  (cytosol)
   Genes: 1157421.3.580_38.peg

9. L-ribulose-phosphate 4-epimerase (RBP4E), EC 5.1.3.4
   L-Ribulose 5-phosphate <-> D-xylulose 5-phosphate(2-)  (cytosol)
   Genes: SE9_RS13305

Genes: SE9_RS09620, SE9_RS13300, SE9_RS06370, SE9_RS07865, SE9_RS07870, 1157421.3.580_38.peg, SE9_RS13305, SE9_RS06380